SRR9219852.asm1 (Gibbons-Lab/2021_microbiome_course_data): Heavy Metal Tolerance
Organism: an organism or community that the file does not name
6 reactions and 3 genes.
The model file names no subsystems; reactions are grouped by the subsystem or pathway that their identifiers have in BiGG, VMH, KEGG or MetaCyc, so a group may be only a fragment of its pathway.

1. Arsenite transporter via proton antiport  periplasm
   Arsenite [cytosol] + H+ [periplasm] → Arsenite [periplasm] + H+ [cytosol]
   Genes: k141_18_27

2. Cadmium  Cd2  transport out via proton antiport  cytosolexternal
   Cadmium [cytosol] + H+ [periplasm] → Cadmium [extracellular space] + H+ [cytosol]
   Genes: k141_62_9

3. Cadmium  Cd2  transport out via proton antiport  periplasmexternal
   Cadmium [periplasm] + H+ [periplasm] → Cadmium [extracellular space] + H+ [cytosol]
   Genes: k141_62_9

4. Copper  Cu2  transport out via proton antiport  periplasm
   Copper [cytosol] + H+ [periplasm] + Potassium [periplasm] → Copper [periplasm] + H+ [cytosol] + Potassium [cytosol]
   Genes: k141_32_85

5. Zinc  Zn2  transport out via proton antiport  cytosolexternal
   H+ [periplasm] + Zinc [cytosol] → H+ [cytosol] + Zinc [extracellular space]
   Genes: k141_62_9

6. Zinc  Zn2  transport out via proton antiport  periplasmexternal
   H+ [periplasm] + Zinc [periplasm] → H+ [cytosol] + Zinc [extracellular space]
   Genes: k141_62_9